One subsystem of Eubacterium siraeum DSM 15702 (cgj-tang/MAMBO_MCMC_run), a genome-scale metabolic model of [Eubacterium] siraeum DSM 15702: 3 reactions and 3 genes.
The model file names no subsystems; reactions are grouped by the subsystem or pathway that their identifiers have in BiGG, VMH, KEGG or MetaCyc, so a group may be only a fragment of its pathway.

1. alanyl aminopeptidase (cys-gly), EC 3.4.11.1
   L-cysteinylglycine + H2O → L-cysteine + Glycine  (cytosol)
   Genes: 0000000.0.peg.2137 [g52] and 0000000.0.peg.772 [g53]

2. 3',5'-bisphosphate nucleotidase, EC 3.1.3.7
   H2O + adenosine 3',5'-bismonophosphate(4-) → AMP + phosphate  (cytosol)

3. cysteine synthase, EC 2.5.1.47
   O-Acetyl-L-serine + Hydrogen sulfide → acetate + L-cysteine + H+  (cytosol)
   Genes: 428128.7.peg.1619 [g111]

Genes: 0000000.0.peg.2137, 0000000.0.peg.772, 428128.7.peg.1619

Subsystem: Cysteine Metabolism